Valine, leucine and isoleucine biosynthesis in Bacillus megaterium (strain ATCC 12872 / QMB1551)
Subsystem of Path2Models BMID000000140553, a genome-scale metabolic model of Bacillus megaterium (strain ATCC 12872 / QMB1551). It holds 24 reactions and 30 genes.
The model assigns no subsystems; reactions are grouped by the KEGG pathway of their KEGG reaction, so a group may be only a fragment of its pathway. Arrows are two-way because the pipeline did not curate directions.

1. R03898, EC 4.2.1.35
   H2O + citraconate(2-) <-> D-erythro-3-methylmalate(2-)  (intracellular)
   Genes: BMQ_4694 or BMQ_4695
   KEGG R03898

2. (2R,3S)-3-methylmalate:NAD+ oxidoreductase, EC 1.1.1.85, 1.1.1.n5
   NADH(2-) + CO(2) + 2-oxobutanoate <-> D-erythro-3-methylmalate(2-) + NAD(+)  (intracellular)
   Genes: BMQ_1620 or BMQ_4696
   KEGG R00994

3. L-leucine:NAD+ oxidoreductase (deaminating), EC 1.4.1.9
   H(+) + NADH(2-) + NH4(+) + 4-methyl-2-oxopentanoate <-> L-leucine zwitterion + H2O + NAD(+)  (intracellular)
   Genes: BMQ_4442 or BMQ_2513 or MetaCyc_GHSY_5306_MONOMER
   KEGG R01088

4. L-Leucine:2-oxoglutarate aminotransferase, EC 2.6.1.42, 2.6.1.6, 2.6.1.67
   4-methyl-2-oxopentanoate + L-glutamate <-> L-leucine zwitterion + 2-oxoglutarate  (intracellular)
   Genes: BMQ_2513 or BMQ_4442 or MetaCyc_GHSY_2513_MONOMER
   KEGG R01090

5. L-Valine:2-oxoglutarate aminotransferase, EC 2.6.1.42, 2.6.1.6
   3-methyl-2-oxobutanoate + L-glutamate <-> L-valine zwitterion + 2-oxoglutarate  (intracellular)
   Genes: BMQ_2513 or BMQ_2390 or BMQ_4442 or MetaCyc_GHSY_2513_MONOMER
   KEGG R01214

6. L-Isoleucine:2-oxoglutarate aminotransferase, EC 2.6.1.42, 2.6.1.67
   2-oxoglutarate + L-isoleucine zwitterion <-> (S)-3-methyl-2-oxovalerate + L-glutamate  (intracellular)
   Genes: BMQ_2513 or BMQ_4442 or MetaCyc_GHSY_2513_MONOMER
   KEGG R02199

7. (R)-2,3-Dihydroxy-3-methylpentanoate hydro-lyase, EC 4.2.1.9
   H2O + (S)-3-methyl-2-oxovalerate <-> (2R,3R)-2,3-dihydroxy-3-methylpentanoate  (intracellular)
   Genes: BMQ_2510 or MetaCyc_GHSY_2510_MONOMER
   KEGG R05070

8. (R)-2,3-Dihydroxy-3-methylpentanoate:NADP+ oxidoreductase (isomerizing), EC 1.1.1.86
   H(+) + (R)-3-hydroxy-3-methyl-2-oxopentanoate + NADPH <-> (2R,3R)-2,3-dihydroxy-3-methylpentanoate + NADP(+)  (intracellular)
   Genes: BMQ_4698
   KEGG R05068

9. (R)-2,3-Dihydroxy-3-methylbutanoate:NADP+ oxidoreductase (isomerizing), EC 1.1.1.86
   H(+) + 3-hydroxy-3-methyl-2-oxobutanoate + NADPH <-> NADP(+) + 2,3-dihydroxy-3-methylbutanoate  (intracellular)
   Genes: BMQ_4698
   KEGG R04440

10. 2,3-Dihydroxy-3-methylbutanoate hydro-lyase, EC 4.2.1.9
   2,3-dihydroxy-3-methylbutanoate <-> H2O + 3-methyl-2-oxobutanoate  (intracellular)
   Genes: BMQ_2510 or MetaCyc_GHSY_2510_MONOMER
   KEGG R01209, R04441

11. acetyl-CoA:3-methyl-2-oxobutanoate C-acetyltransferase (thioester-hydrolysing, carboxymethyl-forming), EC 2.3.3.13, 4.1.3.12
   H2O + acetyl-CoA(4-) + 3-methyl-2-oxobutanoate <-> H(+) + CoA + (2S)-2-isopropylmalate(2-)  (intracellular)
   Genes: BMQ_4697 or MetaCyc_GHSY_4697_MONOMER
   KEGG R01213

12. 2-Isopropylmalate hydro-lyase, EC 4.2.1.33
   (2S)-2-isopropylmalate(2-) <-> 2-isopropylmaleate(2-) + H2O  (intracellular)
   Genes: BMQ_4694 or BMQ_4695 or MetaCyc_GHSY_4694_MONOMER or MetaCyc_GHSY_4695_MONOMER
   KEGG R03968

13. 3-Isopropylmalate hydro-lyase, EC 4.2.1.33
   (2R,3S)-3-isopropylmalate(2-) <-> 2-isopropylmaleate(2-) + H2O  (intracellular)
   Genes: BMQ_4694 or BMQ_4695 or MetaCyc_GHSY_4694_MONOMER or MetaCyc_GHSY_4695_MONOMER
   KEGG R04001

14. L-Valine:pyruvate aminotransferase, EC 2.6.1.66
   3-methyl-2-oxobutanoate + L-alanine zwitterion <-> L-valine zwitterion + pyruvate  (intracellular)
   Genes: BMQ_2390 or BMQ_2513 or BMQ_4442 or MetaCyc_GHSY_2390_MONOMER
   KEGG R01215

15. pyruvate:2-oxobutanoate acetaldehydetransferase (decarboxylating), EC 2.2.1.6, 4.1.3.18
   H(+) + 2-oxobutanoate + pyruvate <-> (S)-2-hydroxy-2-ethyl-3-oxobutanoate + CO(2)  (intracellular)
   Genes: BMQ_0789 or BMQ_0953 or BMQ_1706 or BMQ_4699 or BMQ_4700 or MetaCyc_GHSY_789_MONOMER or MetaCyc_GHSY_953_MONOMER or MetaCyc_GHSY_1706_MONOMER or MetaCyc_GHSY_4699_MONOMER or MetaCyc_GHSY_4700_MONOMER
   KEGG R08648

16. (S)-2-Aceto-2-hydroxybutanoate:NADP+ oxidoreductase (isomerizing), EC 1.1.1.86, 5.4.99.3
   (S)-2-hydroxy-2-ethyl-3-oxobutanoate <-> (R)-3-hydroxy-3-methyl-2-oxopentanoate  (intracellular)
   Genes: BMQ_4698
   KEGG R05069

17. pyruvate:pyruvate acetaldehydetransferase (decarboxylating), EC 2.2.1.6, 4.1.3.18
   H(+) + 2 pyruvate <-> CO(2) + 2-acetyllactate  (intracellular)
   Genes: BMQ_0789 or BMQ_0953 or BMQ_1706 or BMQ_4699 or BMQ_4700 or MetaCyc_GHSY_789_MONOMER or MetaCyc_GHSY_953_MONOMER or MetaCyc_GHSY_1706_MONOMER or MetaCyc_GHSY_4699_MONOMER or MetaCyc_GHSY_4700_MONOMER
   KEGG R00006, R00226

18. 2-Acetolactate methylmutase, EC 1.1.1.86, 5.4.99.3
   3-hydroxy-3-methyl-2-oxobutanoate <-> 2-acetyllactate  (intracellular)
   Genes: BMQ_4698
   KEGG R03052, R05071

19. R01652, EC 1.1.1.85
   H(+) + (2S)-2-isopropyl-3-oxosuccinate(2-) <-> CO(2) + 4-methyl-2-oxopentanoate  (intracellular)
   Genes: BMQ_1620 or BMQ_4696
   KEGG R01652

20. L-Valine:NAD+ oxidoreductase(deaminating), EC 1.4.1.23, 1.4.1.9
   H(+) + NADH(2-) + NH4(+) + 3-methyl-2-oxobutanoate <-> L-valine zwitterion + H2O + NAD(+)  (intracellular)
   Genes: BMQ_4442 or BMQ_2390 or BMQ_2513
   KEGG R01434

21. 3-Isopropylmalate:NAD+ oxidoreductase, EC 1.1.1.85
   H(+) + NADH(2-) + (2S)-2-isopropyl-3-oxosuccinate(2-) <-> NAD(+) + (2R,3S)-3-isopropylmalate(2-)  (intracellular)
   Genes: BMQ_1620 or BMQ_4696 or MetaCyc_GHSY_4696_MONOMER
   KEGG R04426

22. L-Isoleucine:NAD+ oxidoreductase(deaminating), EC 1.4.1.9
   H2O + L-isoleucine zwitterion + NAD(+) <-> H(+) + NADH(2-) + NH4(+) + (S)-3-methyl-2-oxovalerate  (intracellular)
   Genes: BMQ_4442 or BMQ_2513
   KEGG R02196

23. L-threonine ammonia-lyase (2-oxobutanoate-forming), EC 4.3.1.19
   NH4(+) + 2-oxobutanoate <-> L-threonine zwitterion  (intracellular)
   Genes: BMQ_4058 or MetaCyc_GHSY_4058_MONOMER
   KEGG R00996

24. (R)-2-Methylmalate hydro-lyase, EC 4.2.1.35
   H2O + citraconate(2-) <-> D-citramalate(2-)  (intracellular)
   Genes: BMQ_4694 or BMQ_4695
   KEGG R03896